One subsystem of Eggerthella_lenta_ATCC_25559 (turnbaughlab/2022_Elenta_metabolicReconstructions), a genome-scale metabolic model of Eggerthella lenta: 6 reactions.

1. CODH/Acetyl-CoA synthase (Wood-Ljundahl)
   CO2 + CoA + Reduced ferredoxin + Methylcorrinoid iron sulfur protein → Acetyl-CoA + Corrinoid Iron sulfur protein + Oxidized ferredoxin + H2O + H+  (cytosol) Closed in the default model.

2. Methyltetrahydrofolate:corrinoid/iron-sulfur protein methyltransferase (MeTr)
   5-Methyltetrahydrofolate + Corrinoid Iron sulfur protein ⇌ Methylcorrinoid iron sulfur protein + 5,6,7,8-Tetrahydrofolate  (cytosol)

3. Formate Dehydrogenase(Ferredoxin dependent)
   CO2 + Reduced ferredoxin ⇌ Oxidized ferredoxin + Formate + H+  (cytosol)

4. Ferredoxin NADPH linked hydrogenase
   Reduced ferredoxin + H+ + NADPH ⇌ Oxidized ferredoxin + 2 Hydrogen + NADP+  (cytosol)

5. Ferredoxin NADH linked hydrogenase
   Reduced ferredoxin + H+ + NADH ⇌ Oxidized ferredoxin + 2 Hydrogen + NAD+  (cytosol)

6. 5,10-methylenetetrahydrofolate reductase (Ferredoxin) Electron bifurcating
   Oxidized ferredoxin + 3 H+ + 5,10-Methylenetetrahydrofolate + 2 NADH ⇌ 5-Methyltetrahydrofolate + Reduced ferredoxin + 2 NAD+  (cytosol)

Subsystem: Wood-Ljungdahl Pathway